Lactobacillus sakei strain RI-403 (Tjmoutinho/Lactobacillus): Galactose metabolism
Organism: Latilactobacillus sakei
17 reactions and 11 genes.
The model file names no subsystems; reactions are grouped by the subsystem or pathway that their identifiers have in BiGG, VMH, KEGG or MetaCyc, so a group may be only a fragment of its pathway.

1. 3-O-alpha-D-Galactosyl-1D-myo-inositol galactohydrolase (rxn00890_c), EC 3.2.1.22
   H2O + Galactinol ⇌ Galactose + L-Inositol  (cytosol)
   Genes: 1599__SBML_DOT&SBML_DOT__peg_._860

2. Epimelibiose galactohydrolase (rxn00977_c), EC 3.2.1.22
   H2O + Epimelibiose ⇌ Galactose + D-Mannose  (cytosol)
   Genes: 1599__SBML_DOT&SBML_DOT__peg_._860

3. melibiose galactohydrolase (rxn00817_c), EC 3.2.1.22
   H2O + Melibiose ⇌ D-Glucose + Galactose  (cytosol)
   Genes: 1599__SBML_DOT&SBML_DOT__peg_._2021 or 1599__SBML_DOT&SBML_DOT__peg_._860

4. Galactosylglycerol galactohydrolase (rxn00819_c), EC 3.2.1.22
   H2O + Galactosylglycerol ⇌ Glycerol + Galactose  (cytosol)
   Genes: 1599__SBML_DOT&SBML_DOT__peg_._860

5. ATP:D-galactose 1-phosphotransferase (rxn00808_c), EC 2.7.1.6
   ATP + Galactose ⇌ ADP + H+ + D-Galactose 1-phosphate  (cytosol)
   Genes: 1599__SBML_DOT&SBML_DOT__peg_._300

6. UTP:alpha-D-galactose-1-phosphate uridylyltransferase (rxn00355_c), EC 2.7.7.10
   UTP + D-Galactose 1-phosphate ⇌ PPi + UDP-galactose  (cytosol)
   Genes: 1599__SBML_DOT&SBML_DOT__peg_._302

7. UDPglucose 4-epimerase (rxn00214_c), EC 5.1.3.2
   UDP-glucose ⇌ UDP-galactose  (cytosol)
   Genes: 1599__SBML_DOT&SBML_DOT__peg_._301 or 1599__SBML_DOT&SBML_DOT__peg_._890

8. Melibiitol galactohydrolase (rxn02093_c), EC 3.2.1.22
   H2O + Melibiitol ⇌ Galactose + Sorbitol  (cytosol)
   Genes: 1599__SBML_DOT&SBML_DOT__peg_._860

9. D-Galactose 6-phosphate ketol-isomerase (rxn02318_c), EC 5.3.1.26
   6-Phospho-D-galactose ⇌ D-Tagatose 6-phosphate  (cytosol)
   Genes: 1599__SBML_DOT&SBML_DOT__peg_._1957

10. UTP:D-Tagatose 6-phosphate 1-phosphotransferase (rxn02316_c), EC 2.7.1.11
   UTP + D-Tagatose 6-phosphate ⇌ UDP + H+ + D-Tagatose 1,6-biphosphate  (cytosol)
   Genes: 1599__SBML_DOT&SBML_DOT__peg_._2010

11. CTP:D-Tagatose 6-phosphate 1-phosphotransferase (rxn02315_c), EC 2.7.1.11
   CTP + D-Tagatose 6-phosphate ⇌ H+ + CDP + D-Tagatose 1,6-biphosphate  (cytosol)
   Genes: 1599__SBML_DOT&SBML_DOT__peg_._2010

12. ATP:D-tagatose-6-phosphate 1-phosphotransferase (rxn02314_c), EC 2.7.1.11, 2.7.1.144, 2.7.1.56
   ATP + D-Tagatose 6-phosphate ⇌ ADP + H+ + D-Tagatose 1,6-biphosphate  (cytosol)
   Genes: 1599__SBML_DOT&SBML_DOT__peg_._1322 or 1599__SBML_DOT&SBML_DOT__peg_._1337 or 1599__SBML_DOT&SBML_DOT__peg_._2010 or 1599__SBML_DOT&SBML_DOT__peg_._300

13. ITP:D-Tagatose 6-phosphate 1-phosphotransferase (rxn02317_c), EC 2.7.1.11
   ITP + D-Tagatose 6-phosphate ⇌ H+ + IDP + D-Tagatose 1,6-biphosphate  (cytosol)
   Genes: 1599__SBML_DOT&SBML_DOT__peg_._2010

14. D-tagatose 1,6-bisphosphate D-glyceraldehyde-3-phosphate-lyase (glycerone-phosphate-forming) (rxn00787_c), EC 4.1.2.40
   D-Tagatose 1,6-biphosphate ⇌ Glycerone-phosphate + Glyceraldehyde3-phosphate  (cytosol)
   Genes: 1599__SBML_DOT&SBML_DOT__peg_._1040

15. a-galactosidase (stachyose) (rxn02596_c), EC 3.2.1.22
   H2O + Stachyose → Galactose + Melitose  (cytosol)
   Genes: 1599__SBML_DOT&SBML_DOT__peg_._2021 or 1599__SBML_DOT&SBML_DOT__peg_._860

16. Raffinose galactohydrolase (rxn00818_c), EC 3.2.1.22
   H2O + Melitose → Sucrose + Galactose  (cytosol)
   Genes: 1599__SBML_DOT&SBML_DOT__peg_._2021 or 1599__SBML_DOT&SBML_DOT__peg_._860

17. rxn03838 (rxn03838_c), EC 3.2.1.22
   H2O + Manninotriose → Galactose + Melibiose  (cytosol)
   Genes: 1599__SBML_DOT&SBML_DOT__peg_._2021 or 1599__SBML_DOT&SBML_DOT__peg_._860

Genes: 1599__SBML_DOT&SBML_DOT__peg_._2010, 1599__SBML_DOT&SBML_DOT__peg_._860, 1599__SBML_DOT&SBML_DOT__peg_._1322, 1599__SBML_DOT&SBML_DOT__peg_._1337, 1599__SBML_DOT&SBML_DOT__peg_._300, 1599__SBML_DOT&SBML_DOT__peg_._301, 1599__SBML_DOT&SBML_DOT__peg_._890, 1599__SBML_DOT&SBML_DOT__peg_._1040, 1599__SBML_DOT&SBML_DOT__peg_._1957, 1599__SBML_DOT&SBML_DOT__peg_._2021, 1599__SBML_DOT&SBML_DOT__peg_._302